Pathway: Biosynthesis of nucleotide sugars - Capnocytophaga haemolytica
KEGG pathway chg01250
Organism: Capnocytophaga haemolytica (Prokaryotes > Bacteria > Bacteroidota > Capnocytophaga)
Projected from a reference pathway through KEGG orthologs, so not all of it need apply to this organism.
Class: Pathway map

GDP-D-Rha4N biosynthesis, Fru-6P => GDP-D-Rha4N (module M01006, complete in this genome):
1) D-Fructose 6-phosphate <=> D-Mannose 6-phosphate. D-Mannose 6-phosphate <=> D-Fructose 6-phosphate (R00772, EC 5.3.1.8). Catalysed by mannose-6-phosphate isomerase: AXF12_04220.
2) D-Mannose 6-phosphate <=> D-Mannose 1-phosphate (R01818, EC 5.4.2.8). Catalysed by phosphomannomutase: AXF12_06715.
3) D-Mannose 1-phosphate => GDP-mannose. GTP + D-Mannose 1-phosphate <=> Diphosphate + GDP-mannose (R00885, EC 2.7.7.13). Catalysed by mannose-1-phosphate guanylyltransferase: AXF12_06380.
4) GDP-mannose => GDP-4-dehydro-6-deoxy-D-mannose. GDP-mannose <=> GDP-4-dehydro-6-deoxy-D-mannose + H2O (R00888, EC 4.2.1.47). Catalysed by GDPmannose 4,6-dehydratase: AXF12_06495.
5) GDP-4-dehydro-6-deoxy-D-mannose => GDP-4-amino-4,6-dideoxy-alpha-D-mannose. GDP-4-amino-4,6-dideoxy-alpha-D-mannose + 2-Oxoglutarate <=> GDP-4-dehydro-6-deoxy-D-mannose + L-Glutamate (R10460, EC 2.6.1.102). Catalysed by perosamine synthetase: AXF12_06415.

CMP-KDO biosynthesis, ribulose-5P => CMP-KDO (module M00063, complete in this genome):
1) D-Ribulose 5-phosphate => D-Arabinose 5-phosphate. D-Arabinose 5-phosphate <=> D-Ribulose 5-phosphate (R01530, EC 5.3.1.13). Catalysed by arabinose-5-phosphate isomerase: AXF12_07195.
2) D-Arabinose 5-phosphate => 3-Deoxy-D-manno-octulosonate 8-phosphate. 3-Deoxy-D-manno-octulosonate 8-phosphate + Orthophosphate <=> Phosphoenolpyruvate + D-Arabinose 5-phosphate + H2O (R03254, EC 2.5.1.55). Catalysed by 2-dehydro-3-deoxyphosphooctonate aldolase (KDO 8-P synthase): AXF12_08615.
3) 3-Deoxy-D-manno-octulosonate 8-phosphate => 3-Deoxy-D-manno-octulosonate. 3-Deoxy-D-manno-octulosonate 8-phosphate + H2O <=> 3-Deoxy-D-manno-octulosonate + Orthophosphate (R03350, EC 3.1.3.45). Catalysed by 3-deoxy-D-manno-octulosonate 8-phosphate phosphatase (KDO 8-P phosphatase): AXF12_06985.
4) 3-Deoxy-D-manno-octulosonate => CMP-3-deoxy-D-manno-octulosonate. CTP + 3-Deoxy-D-manno-octulosonate <=> Diphosphate + CMP-3-deoxy-D-manno-octulosonate (R03351, EC 2.7.7.38). Catalysed by 3-deoxy-manno-octulosonate cytidylyltransferase (CMP-KDO synthetase): AXF12_05730.

dTDP-L-Rha biosynthesis, Glc-1P => dTDP-L-Rha (module M00793, complete in this genome):
1) D-Glucose 1-phosphate => dTDP-glucose. dTTP + D-Glucose 1-phosphate <=> Diphosphate + dTDP-glucose (R02328, EC 2.7.7.24). Catalysed by glucose-1-phosphate thymidylyltransferase: AXF12_02430.
2) dTDP-glucose => dTDP-4-oxo-6-deoxy-D-glucose. dTDP-glucose <=> dTDP-4-oxo-6-deoxy-D-glucose + H2O (R06513, EC 4.2.1.46). Catalysed by dTDP-glucose 4,6-dehydratase: AXF12_09460.
3) dTDP-4-oxo-6-deoxy-D-glucose <=> dTDP-4-dehydro-beta-L-rhamnose (R06514, EC 5.1.3.13). Catalysed by dTDP-4-dehydrorhamnose 3,5-epimerase: AXF12_00855.
4) dTDP-4-dehydro-beta-L-rhamnose => dTDP-L-rhamnose. dTDP-L-rhamnose + NADP+ <=> dTDP-4-dehydro-beta-L-rhamnose + NADPH + H+ (R02777, EC 1.1.1.133). Catalysed by dTDP-4-dehydrorhamnose reductase: AXF12_02415.

UDP-Gal biosynthesis, Gal => UDP-Gal (module M00554, complete in this genome):
1) alpha-D-Galactose => alpha-D-Galactose 1-phosphate. ATP + alpha-D-Galactose <=> ADP + alpha-D-Galactose 1-phosphate (R01092, EC 2.7.1.6). Catalysed by galactokinase: AXF12_05080.
2) alpha-D-Galactose 1-phosphate => UDP-alpha-D-galactose. UDP-glucose + alpha-D-Galactose 1-phosphate <=> D-Glucose 1-phosphate + UDP-alpha-D-galactose (R00955, EC 2.7.7.12). Catalysed by UDPglucose--hexose-1-phosphate uridylyltransferase: AXF12_05090.

UDP-MurNAc biosynthesis, Fru-6P => UDP-MurNAc (module M00995, partly present):
1) D-Fructose 6-phosphate => D-Glucosamine 6-phosphate. L-Glutamine + D-Fructose 6-phosphate <=> L-Glutamate + D-Glucosamine 6-phosphate (R00768, EC 2.6.1.16). Catalysed by glutamine---fructose-6-phosphate transaminase (isomerizing): AXF12_06300.
2) D-Glucosamine 6-phosphate => alpha-D-Glucosamine 1-phosphate. Reaction R02060. No gene is listed for this step.
3) alpha-D-Glucosamine 1-phosphate => N-Acetyl-alpha-D-glucosamine 1-phosphate. Reaction R05332. No gene is listed for this step.
4) N-Acetyl-alpha-D-glucosamine 1-phosphate => UDP-N-acetyl-alpha-D-glucosamine. Reaction R00416. No gene is listed for this step.
5) UDP-N-acetyl-alpha-D-glucosamine => UDP-N-acetyl-3-(1-carboxyvinyl)-D-glucosamine. Phosphoenolpyruvate + UDP-N-acetyl-alpha-D-glucosamine <=> UDP-N-acetyl-3-(1-carboxyvinyl)-D-glucosamine + Orthophosphate (R00660, EC 2.5.1.7). Catalysed by UDP-N-acetylglucosamine 1-carboxyvinyltransferase: AXF12_05005.
6) UDP-N-acetyl-3-(1-carboxyvinyl)-D-glucosamine => UDP-N-acetylmuramate. UDP-N-acetylmuramate + NAD+ <=> UDP-N-acetyl-3-(1-carboxyvinyl)-D-glucosamine + NADH + H+ (R03191, EC 1.3.1.98). Catalysed by UDP-N-acetylmuramate dehydrogenase: AXF12_05635. Alternatively: UDP-N-acetylmuramate + NADP+ <=> UDP-N-acetyl-3-(1-carboxyvinyl)-D-glucosamine + NADPH + H+ (R03192, EC 1.3.1.98). Catalysed by UDP-N-acetylmuramate dehydrogenase: AXF12_05635.

UDP-GalNAcA biosynthesis, UDP-GlcNAc => UDP-GalNAcA (module M01036, partly present):
1) UDP-N-acetyl-alpha-D-glucosamine => UDP-N-acetyl-2-amino-2-deoxy-D-glucuronate. UDP-N-acetyl-alpha-D-glucosamine + 2 NAD+ + H2O <=> UDP-N-acetyl-2-amino-2-deoxy-D-glucuronate + 2 NADH + 2 H+ (R00421, EC 1.1.1.136). Catalysed by UDP-N-acetyl-D-glucosamine/UDP-N-acetyl-D-galactosamine dehydrogenase: AXF12_01880.
2) UDP-N-acetyl-2-amino-2-deoxy-D-glucuronate <=> UDP-N-acetyl-D-galactosaminuronic acid. Reaction R08706. No gene is listed for this step.
3) From the substrate of step 1: UDP-N-acetyl-alpha-D-glucosamine <=> UDP-N-acetyl-D-galactosamine. Reaction R00418. No gene is listed for this step.
4) UDP-N-acetyl-D-galactosamine => UDP-N-acetyl-D-galactosaminuronic acid. UDP-N-acetyl-D-galactosamine + 2 NAD+ + H2O <=> UDP-N-acetyl-D-galactosaminuronic acid + 2 NADH + 2 H+ (R06894, EC 1.1.1.-). Catalysed by UDP-N-acetyl-D-glucosamine/UDP-N-acetyl-D-galactosamine dehydrogenase: AXF12_01880.

Further reactions:
UDP-2-acetamido-2-deoxy-alpha-D-ribo-hex-3-uluronate => UDP-2-acetamido-3-amino-2,3-dideoxy-alpha-D-glucuronate. UDP-2-acetamido-2-deoxy-alpha-D-ribo-hex-3-uluronate + L-Glutamate <=> UDP-2-acetamido-3-amino-2,3-dideoxy-alpha-D-glucuronate + 2-Oxoglutarate (R10141, EC 2.6.1.98). Catalysed by UDP-2-acetamido-2-deoxy-ribo-hexuluronate aminotransferase: AXF12_10345.
alpha-D-Glucose 6-phosphate => D-Glucose 1-phosphate. D-Glucose 1-phosphate <=> alpha-D-Glucose 6-phosphate (R00959, EC 5.4.2.2). Catalysed by phosphoglucomutase: AXF12_08590.
UDP-glucose => UDP-glucuronate. UDP-glucose + H2O + 2 NAD+ <=> UDP-glucuronate + 2 NADH + 2 H+ (R00286, EC 1.1.1.22). Catalysed by UDPglucose 6-dehydrogenase: AXF12_00825.
GDP-4-dehydro-6-deoxy-D-mannose => GDP-L-fucose. GDP-L-fucose + NADP+ <=> GDP-4-dehydro-6-deoxy-D-mannose + NADPH + H+ (R05692, EC 1.1.1.271). Catalysed by GDP-L-fucose synthase: AXF12_06500.
UDP-N-acetyl-alpha-D-glucosamine <=> UDP-N-acetyl-D-mannosamine (R00420, EC 5.1.3.14). Catalysed by UDP-N-acetylglucosamine 2-epimerase (non-hydrolysing): AXF12_06470.
UDP-glucose <=> UDP-alpha-D-galactose (R00291, EC 5.1.3.2). Catalysed by UDP-glucose 4-epimerase: AXF12_01965, AXF12_03150.
alpha-D-Glucose 6-phosphate <=> D-Fructose 6-phosphate (R13199, EC 5.3.1.9). Catalysed by glucose-6-phosphate isomerase: pgi (AXF12_00570).
D-Fructose => D-Fructose 6-phosphate. ATP + D-Fructose <=> ADP + D-Fructose 6-phosphate (R00760, EC 2.7.1.4). Catalysed by fructokinase: AXF12_08650.

Modules complete in this genome:
CMP-KDO biosynthesis, ribulose-5P => CMP-KDO (M00063)
UDP-Gal biosynthesis, Gal => UDP-Gal (M00554)
dTDP-L-Rha biosynthesis, Glc-1P => dTDP-L-Rha (M00793)
GDP-L-Fuc biosynthesis, GDP-Man => GDP-L-Fuc (M01016)
GDP-D-Rha4N biosynthesis, Fru-6P => GDP-D-Rha4N (M01006)
GDP-Man biosynthesis, Fru-6P => GDP-Man (M01000)
